Arnold2014_fum2_Cold_Loopless_Cyclic_Nmin (HAHerrmann/FluxSamplingCol0Fum2): aspartate synthesis
Organism: Arabidopsis thaliana
5 reactions and 11 genes.

1. Asp aminotransferase, EC 2.6.1.1
   Oxaloacetate + Glutamate <=> alpha-Ketoglutarate, 2-Oxoglutarate + Aspartate  (cytosol)
   Genes: ACS12 or ACS10 or ASP4 or ASP2

2. Asp aminotransferase, EC 2.6.1.1
   Glutamate + Oxaloacetate <=> Aspartate + alpha-Ketoglutarate, 2-Oxoglutarate  (chloroplast)
   Genes: AAT or ASP5

3. Asp aminotransferase, EC 2.6.1.1
   Oxaloacetate + Glutamate => alpha-Ketoglutarate, 2-Oxoglutarate + Aspartate  (mitochondrion)
   Genes: ASP3 or ASP1 Closed in the default model.

4. Asp aminotransferase, EC 2.6.1.1
   Oxaloacetate + Glutamate => Aspartate + alpha-Ketoglutarate, 2-Oxoglutarate  (peroxisome)
   Genes: ASP3 Closed in the default model.

5. Asnase_c, EC 3.5.1.1
   Asparagine + H2O, water => Aspartate + Ammonia  (cytosol)
   Genes: 2*(ASPGA1) and 2*(ASPGB1)